# Cardiolipin Biosynthesis CL(8:0/a-17:0/20:0/25:0) (PW431411)

Organism: Mus musculus
Category: Metabolic
Propagated by homology from PW371711

## Summary
Cardiolipin (CL) is an important component of the inner mitochondrial membrane where it constitutes about 20% of the total lipid composition. It is essential for the optimal function of numerous enzymes that are involved in mitochondrial energy metabolism (Wikipedia). Cardiolipin biosynthesis occurs mainly in the mitochondria, but there also exists an alternative synthesis route for CDP-diacylglycerol that takes place in the endoplasmic reticulum. This second route may supplement this pathway. All membrane-localized enzymes are coloured dark green in the image. First, dihydroxyacetone phosphate (or glycerone phosphate) from glycolysis is used by the cytosolic enzyme glycerol-3-phosphate dehydrogenase [NAD(+)] to synthesize sn-glycerol 3-phosphate. Second, the mitochondrial outer membrane enzyme glycerol-3-phosphate acyltransferase esterifies an acyl-group to the sn-1 position of sn-glycerol 3-phosphate to form 1-acyl-sn-glycerol 3-phosphate (lysophosphatidic acid or LPA). Third, the enzyme 1-acyl-sn-glycerol-3-phosphate acyltransferase converts LPA into phosphatidic acid (PA or 1,2-diacyl-sn-glycerol 3-phosphate) by esterifying an acyl-group to the sn-2 position of the glycerol backbone. PA is then transferred to the inner mitochondrial membrane to continue cardiolipin synthesis. Fourth, magnesium-dependent phosphatidate cytidylyltransferase catalyzes the conversion of PA into CDP-diacylglycerol. Fifth, CDP-diacylglycerol--glycerol-3-phosphate 3-phosphatidyltransferase synthesizes phosphatidylglycerophosphate (PGP). Sixth, phosphatidylglycerophosphatase and protein-tyrosine phosphatase dephosphorylates PGP to form phosphatidylglycerol (PG). Last, cardiolipin synthase catalyzes the synthesis of cardiolipin by transferring a phosphatidyl group from a second CDP-diacylglycerol to PG. It requires a divalent metal cation cofactor.

## Proteins
Glycerol-3-phosphate dehydrogenase [NAD(+)], cytoplasmic (Gpd1, P13707); Glycerol-3-phosphate dehydrogenase [NAD(+)], cytoplasmic (Gpd1, Q5DTS5); 1-Acyl-sn-glycerol-3-phosphate acyltransferase epsilon (Agpat5, Q9D1E8); 1-acyl-sn-glycerol-3-phosphate acyltransferase epsilon (Agpat5, Q8CGN6); Phosphatidate cytidylyltransferase 2 (Cds2, Q99L43); Phosphatidate cytidylyltransferase 2 (Cds2, Q6NSU1); CDP-diacylglycerol--glycerol-3-phosphate 3-phosphatidyltransferase, mitochondrial (Pgs1, Q8BHF7); CDP-diacylglycerol--glycerol-3-phosphate 3-phosphatidyltransferase, mitochondrial (Pgs1, Q8R4R7); Phosphatidylglycerophosphatase and protein-tyrosine phosphatase 1 (Ptpmt1, Q66GT5); Phosphatidylglycerophosphatase and protein-tyrosine phosphatase 1 (Ptpmt1, Q9D622); Glycerol-3-phosphate acyltransferase; Cardiolipin synthase

## Genes in the diagram
Gpam, Crls1

## Metabolites
Anteisoheptadecanoyl-CoA; CDP-DG(20:0/25:0); Coenzyme A; Cytidine monophosphate; Cytidine triphosphate; Dihydroxyacetone phosphate; Glycerol 3-phosphate; Hydrogen Ion; LysoPA(8:0/0:0); NAD; NADH; Octanoyl-CoA; PA(8:0/a-17:0); PG(16:0/16:0); Phosphate; Pyrophosphate; Water

## Reactions among these elements
1. Dihydroxyacetone phosphate + NADH => Glycerol 3-phosphate + NAD; catalyst: Glycerol-3-phosphate dehydrogenase [NAD(+)], cytoplasmic (Gpd1)
2. Octanoyl-CoA + Glycerol 3-phosphate => Coenzyme A + LysoPA(8:0/0:0); catalyst: Glycerol-3-phosphate acyltransferase (Gpam)
3. LysoPA(8:0/0:0) + Anteisoheptadecanoyl-CoA => Coenzyme A + PA(8:0/a-17:0); catalyst: 1-Acyl-sn-glycerol-3-phosphate acyltransferase epsilon